Biosynthesis of nucleotide sugars - Ictidomys tridecemlineatus (thirteen-lined ground squirrel)
KEGG pathway iti01250
Organism: Ictidomys tridecemlineatus (thirteen-lined ground squirrel) (Eukaryotes > Animals > Mammals > Rodents)
Derived from the reference map by orthology, which does not show that the pathway is active here.
Class: Pathway map

[CMP-Neu5Ac/Neu5Gc biosynthesis, animals, UDP-GlcNAc => CMP-Neu5Ac => CMP-Neu5Gc (module M00955, complete in this genome)]
Step 1: UDP-N-acetyl-alpha-D-glucosamine => N-Acetyl-D-mannosamine. UDP-N-acetyl-alpha-D-glucosamine + H2O <=> N-Acetyl-D-mannosamine + UDP (R00414, EC 3.2.1.183). Catalysed by bifunctional UDP-N-acetylglucosamine 2-epimerase / N-acetylmannosamine kinase: Gne (101960486).
Step 2: N-Acetyl-D-mannosamine => N-Acetyl-D-mannosamine 6-phosphate. ATP + N-Acetyl-D-mannosamine <=> ADP + N-Acetyl-D-mannosamine 6-phosphate (R02705, EC 2.7.1.60). Catalysed by bifunctional UDP-N-acetylglucosamine 2-epimerase / N-acetylmannosamine kinase: Gne.
Step 3: N-Acetyl-D-mannosamine 6-phosphate => N-Acetylneuraminate 9-phosphate. N-Acetylneuraminate 9-phosphate + Orthophosphate <=> N-Acetyl-D-mannosamine 6-phosphate + Phosphoenolpyruvate + H2O (R04435, EC 2.5.1.56, 2.5.1.57). Catalysed by sialic acid synthase: Nans (101969015).
Step 4: N-Acetylneuraminate 9-phosphate => N-Acetylneuraminate. N-Acetylneuraminate 9-phosphate + H2O <=> N-Acetylneuraminate + Orthophosphate (R01805, EC 3.1.3.29). Catalysed by N-acylneuraminate-9-phosphatase: Nanp (101976373).
Step 5: N-Acetylneuraminate <=> CMP-N-acetylneuraminate. CTP + N-Acetylneuraminate <=> Diphosphate + CMP-N-acetylneuraminate (R01117, EC 2.7.7.43). Catalysed by N-acylneuraminate/3-deoxy-D-glycero-D-galacto-nononate cytidylyltransferase: Cmas (101968251).
Step 6: CMP-N-acetylneuraminate <=> CMP-N-glycoloylneuraminate. CMP-N-acetylneuraminate + 2 Ferrocytochrome b5 + Oxygen + 2 H+ <=> CMP-N-glycoloylneuraminate + 2 Ferricytochrome b5 + H2O (R01115, EC 1.14.18.2). Catalysed by CMP-N-acetylneuraminate monooxygenase: 101970692.

[UDP-GlcNAc biosynthesis, eukaryotes, Fru-6P => UDP-GlcNAc (module M00892, complete in this genome)]
Step 1: D-Fructose 6-phosphate => D-Glucosamine 6-phosphate. L-Glutamine + D-Fructose 6-phosphate <=> L-Glutamate + D-Glucosamine 6-phosphate (R00768, EC 2.6.1.16). Catalysed by glutamine---fructose-6-phosphate transaminase (isomerizing): Gfpt1 (101963310), Gfpt2 (101978254).
Step 2: D-Glucosamine 6-phosphate => N-Acetyl-D-glucosamine 6-phosphate. Acetyl-CoA + D-Glucosamine 6-phosphate <=> CoA + N-Acetyl-D-glucosamine 6-phosphate (R02058, EC 2.3.1.4). Catalysed by glucosamine-phosphate N-acetyltransferase: Gnpnat1 (101969253).
Step 3: N-Acetyl-D-glucosamine 6-phosphate <=> N-Acetyl-alpha-D-glucosamine 1-phosphate (R08193, EC 5.4.2.3). Catalysed by phosphoacetylglucosamine mutase: Pgm3 (101974194).
Step 4: N-Acetyl-alpha-D-glucosamine 1-phosphate => UDP-N-acetyl-alpha-D-glucosamine. UTP + N-Acetyl-alpha-D-glucosamine 1-phosphate <=> Diphosphate + UDP-N-acetyl-alpha-D-glucosamine (R00416, EC 2.7.7.23). Catalysed by UDP-N-acetylglucosamine/UDP-N-acetylgalactosamine diphosphorylase: Uap1l1 (101954480), Uap1 (101961607).

[UDP-Glc biosynthesis, Glc => UDP-Glc (module M00549, complete in this genome)]
Step 1: alpha-D-Glucose => alpha-D-Glucose 6-phosphate. ATP + alpha-D-Glucose <=> ADP + alpha-D-Glucose 6-phosphate (R01786, EC 2.7.1.1, 2.7.1.2). Catalysed by hexokinase: Hk1 (101958577), Hkdc1 (101958862), Hk3 (101962501), 101968314, Hk2 (101973538); glucokinase: Gck (101958068).
Step 2: alpha-D-Glucose 6-phosphate => D-Glucose 1-phosphate. D-Glucose 1-phosphate <=> alpha-D-Glucose 6-phosphate (R00959, EC 5.4.2.2). Catalysed by phosphoglucomutase: Pgm1 (101966267); phosphoglucomutase / phosphopentomutase: Pgm2 (101965901).
Step 3: D-Glucose 1-phosphate => UDP-glucose. UTP + D-Glucose 1-phosphate <=> Diphosphate + UDP-glucose (R00289, EC 2.7.7.9). Catalysed by UTP--glucose-1-phosphate uridylyltransferase: Ugp2 (101976525).

[GDP-Man biosynthesis, Man => GDP-Man (module M01015, complete in this genome)]
Step 1: D-Mannose => D-Mannose 6-phosphate. ATP + D-Mannose <=> ADP + D-Mannose 6-phosphate (R01326, EC 2.7.1.1). Catalysed by hexokinase: Hk1, Hkdc1, Hk3, 101968314, Hk2.
Step 2: D-Mannose 6-phosphate <=> D-Mannose 1-phosphate (R01818, EC 5.4.2.8). Catalysed by phosphomannomutase: Pmm2 (101962192), Pmm1 (101977162).
Step 3: D-Mannose 1-phosphate => GDP-mannose. GTP + D-Mannose 1-phosphate <=> Diphosphate + GDP-mannose (R00885, EC 2.7.7.13). Catalysed by mannose-1-phosphate guanylyltransferase: Gmppb (101969114), Gmppa (101972591).

[UDP-Gal biosynthesis, Gal => UDP-Gal (module M00554, complete in this genome)]
Step 1: alpha-D-Galactose => alpha-D-Galactose 1-phosphate. ATP + alpha-D-Galactose <=> ADP + alpha-D-Galactose 1-phosphate (R01092, EC 2.7.1.6). Catalysed by galactokinase: Galk1 (101962977).
Step 2: alpha-D-Galactose 1-phosphate => UDP-alpha-D-galactose. UDP-glucose + alpha-D-Galactose 1-phosphate <=> D-Glucose 1-phosphate + UDP-alpha-D-galactose (R00955, EC 2.7.7.12). Catalysed by UDPglucose--hexose-1-phosphate uridylyltransferase: Galt (101970458).

[GDP-L-Fuc biosynthesis, GDP-Man => GDP-L-Fuc (module M01016, complete in this genome)]
Step 1: GDP-mannose => GDP-4-dehydro-6-deoxy-D-mannose. GDP-mannose <=> GDP-4-dehydro-6-deoxy-D-mannose + H2O (R00888, EC 4.2.1.47). Catalysed by GDPmannose 4,6-dehydratase: Gmds (101955709).
Step 2: GDP-4-dehydro-6-deoxy-D-mannose => GDP-L-fucose. GDP-L-fucose + NADP+ <=> GDP-4-dehydro-6-deoxy-D-mannose + NADPH + H+ (R05692, EC 1.1.1.271). Catalysed by GDP-L-fucose synthase: Gfus (101962620).

[GDP-L-Fuc biosynthesis, L-Fuc => GDP-L-Fuc (module M01001, complete in this genome)]
Step 1: L-Fucose => L-Fucose 1-phosphate. ATP + L-Fucose <=> ADP + L-Fucose 1-phosphate (R03161, EC 2.7.1.52). Catalysed by fucokinase: Fcsk (101957776).
Step 2: L-Fucose 1-phosphate => GDP-L-fucose. GTP + L-Fucose 1-phosphate <=> Diphosphate + GDP-L-fucose (R01951, EC 2.7.7.30). Catalysed by fucose-1-phosphate guanylyltransferase: Fpgt (101971423).

[UDP-Xyl/L-Ara biosynthesis, UDP-Glc => UDP-Xyl => UDP-L-Ala (module M00997, partly present)]
Step 1: UDP-glucose => UDP-glucuronate. UDP-glucose + H2O + 2 NAD+ <=> UDP-glucuronate + 2 NADH + 2 H+ (R00286, EC 1.1.1.22). Catalysed by UDPglucose 6-dehydrogenase: Ugdh (101959301).
Step 2: UDP-glucuronate => UDP-D-xylose. UDP-glucuronate <=> UDP-D-xylose + CO2 (R01384, EC 4.1.1.35). Catalysed by UDP-glucuronate decarboxylase: Uxs1 (101969347).
Step 3: UDP-D-xylose <=> UDP-L-arabinose. Reaction R01473. No gene is listed for this step.

[Further reactions]
- dTDP-glucose => dTDP-4-oxo-6-deoxy-D-glucose. dTDP-glucose <=> dTDP-4-oxo-6-deoxy-D-glucose + H2O (R06513, EC 4.2.1.46). Catalysed by dTDP-glucose 4,6-dehydratase: Tgds (101955726).
- D-Fructose 6-phosphate <=> D-Mannose 6-phosphate. D-Mannose 6-phosphate <=> D-Fructose 6-phosphate (R00772, EC 5.3.1.8). Catalysed by mannose-6-phosphate isomerase: Mpi (101971072).
- N-Acetyl-alpha-D-galactosamine 1-phosphate => UDP-N-acetyl-D-galactosamine. UTP + N-Acetyl-alpha-D-galactosamine 1-phosphate <=> Diphosphate + UDP-N-acetyl-D-galactosamine (R10183, EC 2.7.7.83). Catalysed by UDP-N-acetylglucosamine/UDP-N-acetylgalactosamine diphosphorylase: Uap1l1, Uap1.
- D-Mannose 6-phosphate => 3-Deoxy-D-glycero-D-galacto-non-2-ulopyranosonate 9-phosphate. Phosphoenolpyruvate + D-Mannose 6-phosphate + H2O <=> 3-Deoxy-D-glycero-D-galacto-non-2-ulopyranosonate 9-phosphate + Orthophosphate (R11439, EC 2.5.1.132). Catalysed by sialic acid synthase: Nans.
- 3-Deoxy-D-glycero-D-galacto-non-2-ulopyranosonate => CMP-3-deoxy-D-glycero-D-galacto-non-2-ulopyranosonate. CTP + 3-Deoxy-D-glycero-D-galacto-non-2-ulopyranosonate <=> Diphosphate + CMP-3-deoxy-D-glycero-D-galacto-non-2-ulopyranosonate (R11441, EC 2.7.7.92). Catalysed by N-acylneuraminate/3-deoxy-D-glycero-D-galacto-nononate cytidylyltransferase: Cmas.
- myo-Inositol => D-Glucuronate. myo-Inositol + Oxygen <=> D-Glucuronate + H2O (R01184, EC 1.13.99.1). Catalysed by inositol oxygenase: Miox (101977950).
- N-Acetyl-D-glucosamine => N-Acetyl-D-glucosamine 6-phosphate. ATP + N-Acetyl-D-glucosamine <=> ADP + N-Acetyl-D-glucosamine 6-phosphate (R01201, EC 2.7.1.59). Catalysed by N-acetylglucosamine kinase: Nagk (101972070).
- UDP-glucose <=> UDP-alpha-D-galactose (R00291, EC 5.1.3.2). Catalysed by UDP-glucose 4-epimerase: Gale (101967810).
- alpha-D-Glucose 6-phosphate <=> D-Fructose 6-phosphate (R13199, EC 5.3.1.9). Catalysed by glucose-6-phosphate isomerase: Gpi (101976179).
- D-Fructose => D-Fructose 6-phosphate. ATP + D-Fructose <=> ADP + D-Fructose 6-phosphate (R00760, EC 2.7.1.1). Catalysed by hexokinase: Hk1, Hkdc1, Hk3, 101968314, Hk2.
- D-Glucosamine => D-Glucosamine 6-phosphate. ATP + D-Glucosamine <=> ADP + D-Glucosamine 6-phosphate (R01961, EC 2.7.1.1). Catalysed by hexokinase: Hk1, Hkdc1, Hk3, 101968314, Hk2.
- N-Acetyl-D-galactosamine => N-Acetyl-alpha-D-galactosamine 1-phosphate. N-Acetyl-D-galactosamine + ATP <=> N-Acetyl-alpha-D-galactosamine 1-phosphate + ADP (R08967, EC 2.7.1.157). Catalysed by N-acetylgalactosamine kinase: Galk2 (101974514).

[Modules complete in this genome]
- UDP-Glc biosynthesis, Glc => UDP-Glc (M00549)
- UDP-Gal biosynthesis, Gal => UDP-Gal (M00554)
- UDP-GlcNAc biosynthesis, eukaryotes, Fru-6P => UDP-GlcNAc (M00892)
- CMP-Neu5Ac/Neu5Gc biosynthesis, animals, UDP-GlcNAc => CMP-Neu5Ac => CMP-Neu5Gc (M00955)
- GDP-L-Fuc biosynthesis, GDP-Man => GDP-L-Fuc (M01016)
- UDP-GlcNAc biosynthesis, GlcNAc => UDP-GlcNAc (M01003)
- GDP-Man biosynthesis, Man => GDP-Man (M01015)
- GDP-L-Fuc biosynthesis, L-Fuc => GDP-L-Fuc (M01001)
- GDP-Man biosynthesis, Fru-6P => GDP-Man (M01000)
